382_genome (pavan-kumar-s/community_modelling), a genome-scale metabolic model of an organism or community that the file does not name: subsystems with one or two reactions (part 1 of 5)

pyruvate fermentation to acetoin III
1. pyruvate:thiamin diphosphate acetaldehydetransferase (decarboxylating), EC 1.2.4.1
   H+ + Pyruvate + TPP => CO2 + 2-Hydroxyethyl-ThPP  (cytosol)
   Genes: (NODE_1_2417380_2415695 or NODE_1_3372496_3374217 or NODE_1_2510003_2511634 or NODE_1_3818263_3820041 or NODE_1_3200469_3198736) and NODE_1_3374223_3374711 and NODE_1_3413660_3416320

acetaldehyde biosynthesis II
1. pyruvate:thiamin diphosphate acetaldehydetransferase (decarboxylating), EC 1.2.4.1
   H+ + Pyruvate + TPP => CO2 + 2-Hydroxyethyl-ThPP  (cytosol)
   Genes: (NODE_1_2417380_2415695 or NODE_1_3372496_3374217 or NODE_1_2510003_2511634 or NODE_1_3818263_3820041 or NODE_1_3200469_3198736) and NODE_1_3374223_3374711 and NODE_1_3413660_3416320

BACTERIOFERRITIN-PWY
1. Fe(II):oxygen oxidoreductase, EC 1.16.3.1
   4 H+ + O2 + 4 Fe2+ => 2 H2O + 4 fe3  (cytosol)
   Genes: NODE_1_3427671_3429218 or NODE_1_1705148_1703772

arsenite oxidation I (respiratory)
1. Ferrocytochrome-c:oxygen oxidoreductase, EC 1.9.3.1
   4 H+ + O2 + 4 Cytochrome c2+ => 2 H2O + 4 Cytochrome c3+  (cytosol)
   Genes: NODE_1_3739700_3737712 and NODE_1_3737686_3737114

dipyrromethane cofactor biosynthesis
1. porphobilinogen:(4-[2-carboxyethyl]-3-[carboxymethyl]pyrrol-2-yl)methyltransferase (hydrolysing), EC 2.5.1.61, 4.3.1.8
   H2O + 4 Porphobilinogen => 4 NH3 + Hydroxymethylbilane  (cytosol)
   Genes: NODE_1_2549334_2548396

arsenic detoxification (yeast)
1. ATP phosphohydrolase (protein-secreting), EC 7.6.2.2, 3.6.3.44
   H2O + ATP => Phosphate + H+ + ADP  (cytosol)
   Genes: (NODE_1_2479298_2477766 and NODE_1_2476813_2475437 and NODE_1_2477706_2476846 and NODE_1_2377144_2376479 and NODE_1_2475413_2474997 and NODE_1_2875414_2872604 and (NODE_1_2467876_2467130 or NODE_3_14804_15859) and (NODE_1_1070272_1069178 or NODE_3_112555_113685) and (NODE_1_530954_529449 or NODE_1_3757942_3759672 or NODE_1_809868_811454 or NODE_1_496305_497591 or NODE_1_2141396_2140638 or NODE_1_1966958_1967614 or NODE_1_2838825_2839574 or NODE_1_2899778_2899080 or NODE_1_2136375_2135275 or NODE_1_3111973_3113427 or NODE_1_2918261_2916753 or NODE_1_2251135_2250353 or NODE_1_2176034_2174550 or NODE_1_2250125_2249187 or NODE_1_774023_772506 or NODE_1_1947811_1946327 or NODE_1_462369_460858 or NODE_1_2283613_2285151 or NODE_1_2493219_2494721 or NODE_1_1884973_1884191 or NODE_1_967962_967204 or NODE_1_529366_527624 or NODE_1_1190794_1189316 or NODE_1_475105_474371 or NODE_1_857751_856132 or NODE_1_3933908_3933150 or NODE_1_37223_38158 or NODE_1_3759854_3761380 or NODE_1_752152_751229 or NODE_1_1288991_1290190 or NODE_1_325128_325745 or NODE_1_3274202_3272661 or NODE_1_2025700_2027541 or NODE_1_3512028_3511000 or NODE_2_59667_61238 or NODE_2_462948_463919 or NODE_2_461956_462894 or NODE_2_536336_537412 or NODE_2_517987_517196 or NODE_2_516993_516193 or NODE_3_85118_86920 or NODE_3_48274_46568 or NODE_3_65487_64771 or NODE_3_121021_120332) and NODE_2_25235_23517 and NODE_2_26888_25242 and NODE_3_13339_14106) or NODE_1_1628503_1627847
2. ATP phosphohydrolase (ferric-ion-transporting), EC 3.6.3.30, 7.2.2.e
   H2O [cytosol] + ATP [cytosol] + fe3 [extracellular space] => Phosphate [cytosol] + H+ [cytosol] + fe3 [cytosol] + ADP [cytosol]
   Genes: ((NODE_1_1070272_1069178 or NODE_3_112555_113685) and (NODE_1_809868_811454 or NODE_1_1966958_1967614 or NODE_1_2899778_2899080 or NODE_1_3111973_3113427 or NODE_1_2918261_2916753 or NODE_1_2176034_2174550 or NODE_1_774023_772506 or NODE_1_1947811_1946327 or NODE_1_462369_460858 or NODE_1_2283613_2285151 or NODE_1_2493219_2494721 or NODE_1_967962_967204 or NODE_1_1190794_1189316 or NODE_1_475105_474371 or NODE_1_857751_856132 or NODE_1_3933908_3933150 or NODE_1_37166_38110 or NODE_1_2136375_2135308 or NODE_1_752152_751229 or NODE_1_1288991_1290190 or NODE_1_325128_325745 or NODE_1_2838825_2839919 or NODE_2_536336_537412 or NODE_3_85118_86920 or NODE_3_48274_46568 or NODE_3_65487_64771 or NODE_3_121048_120329)) or NODE_1_3462097_3464004 or NODE_1_2931521_2930508 or NODE_1_3998189_3999952 or NODE_1_3801730_3799229 or NODE_1_2200962_2201879 or NODE_1_3807991_3808767 or NODE_1_422887_421958 or NODE_1_3034829_3033183 or NODE_1_945021_943687 or NODE_1_199899_201236 or NODE_1_3878767_3878009 or NODE_1_1336953_1337948 or NODE_1_1331184_1329481 or NODE_2_363311_362469 or NODE_2_59502_61238

arsenate detoxification III (mycothiol)
1. ATP phosphohydrolase (protein-secreting), EC 7.6.2.2, 3.6.3.44
   H2O + ATP => Phosphate + H+ + ADP  (cytosol)
   Genes: (NODE_1_2479298_2477766 and NODE_1_2476813_2475437 and NODE_1_2477706_2476846 and NODE_1_2377144_2376479 and NODE_1_2475413_2474997 and NODE_1_2875414_2872604 and (NODE_1_2467876_2467130 or NODE_3_14804_15859) and (NODE_1_1070272_1069178 or NODE_3_112555_113685) and (NODE_1_530954_529449 or NODE_1_3757942_3759672 or NODE_1_809868_811454 or NODE_1_496305_497591 or NODE_1_2141396_2140638 or NODE_1_1966958_1967614 or NODE_1_2838825_2839574 or NODE_1_2899778_2899080 or NODE_1_2136375_2135275 or NODE_1_3111973_3113427 or NODE_1_2918261_2916753 or NODE_1_2251135_2250353 or NODE_1_2176034_2174550 or NODE_1_2250125_2249187 or NODE_1_774023_772506 or NODE_1_1947811_1946327 or NODE_1_462369_460858 or NODE_1_2283613_2285151 or NODE_1_2493219_2494721 or NODE_1_1884973_1884191 or NODE_1_967962_967204 or NODE_1_529366_527624 or NODE_1_1190794_1189316 or NODE_1_475105_474371 or NODE_1_857751_856132 or NODE_1_3933908_3933150 or NODE_1_37223_38158 or NODE_1_3759854_3761380 or NODE_1_752152_751229 or NODE_1_1288991_1290190 or NODE_1_325128_325745 or NODE_1_3274202_3272661 or NODE_1_2025700_2027541 or NODE_1_3512028_3511000 or NODE_2_59667_61238 or NODE_2_462948_463919 or NODE_2_461956_462894 or NODE_2_536336_537412 or NODE_2_517987_517196 or NODE_2_516993_516193 or NODE_3_85118_86920 or NODE_3_48274_46568 or NODE_3_65487_64771 or NODE_3_121021_120332) and NODE_2_25235_23517 and NODE_2_26888_25242 and NODE_3_13339_14106) or NODE_1_1628503_1627847
2. ATP phosphohydrolase (ferric-ion-transporting), EC 3.6.3.30, 7.2.2.e
   H2O [cytosol] + ATP [cytosol] + fe3 [extracellular space] => Phosphate [cytosol] + H+ [cytosol] + fe3 [cytosol] + ADP [cytosol]
   Genes: ((NODE_1_1070272_1069178 or NODE_3_112555_113685) and (NODE_1_809868_811454 or NODE_1_1966958_1967614 or NODE_1_2899778_2899080 or NODE_1_3111973_3113427 or NODE_1_2918261_2916753 or NODE_1_2176034_2174550 or NODE_1_774023_772506 or NODE_1_1947811_1946327 or NODE_1_462369_460858 or NODE_1_2283613_2285151 or NODE_1_2493219_2494721 or NODE_1_967962_967204 or NODE_1_1190794_1189316 or NODE_1_475105_474371 or NODE_1_857751_856132 or NODE_1_3933908_3933150 or NODE_1_37166_38110 or NODE_1_2136375_2135308 or NODE_1_752152_751229 or NODE_1_1288991_1290190 or NODE_1_325128_325745 or NODE_1_2838825_2839919 or NODE_2_536336_537412 or NODE_3_85118_86920 or NODE_3_48274_46568 or NODE_3_65487_64771 or NODE_3_121048_120329)) or NODE_1_3462097_3464004 or NODE_1_2931521_2930508 or NODE_1_3998189_3999952 or NODE_1_3801730_3799229 or NODE_1_2200962_2201879 or NODE_1_3807991_3808767 or NODE_1_422887_421958 or NODE_1_3034829_3033183 or NODE_1_945021_943687 or NODE_1_199899_201236 or NODE_1_3878767_3878009 or NODE_1_1336953_1337948 or NODE_1_1331184_1329481 or NODE_2_363311_362469 or NODE_2_59502_61238

oleandomycin activation/inactivation
1. ATP phosphohydrolase (protein-secreting), EC 7.6.2.2, 3.6.3.44
   H2O + ATP => Phosphate + H+ + ADP  (cytosol)
   Genes: (NODE_1_2479298_2477766 and NODE_1_2476813_2475437 and NODE_1_2477706_2476846 and NODE_1_2377144_2376479 and NODE_1_2475413_2474997 and NODE_1_2875414_2872604 and (NODE_1_2467876_2467130 or NODE_3_14804_15859) and (NODE_1_1070272_1069178 or NODE_3_112555_113685) and (NODE_1_530954_529449 or NODE_1_3757942_3759672 or NODE_1_809868_811454 or NODE_1_496305_497591 or NODE_1_2141396_2140638 or NODE_1_1966958_1967614 or NODE_1_2838825_2839574 or NODE_1_2899778_2899080 or NODE_1_2136375_2135275 or NODE_1_3111973_3113427 or NODE_1_2918261_2916753 or NODE_1_2251135_2250353 or NODE_1_2176034_2174550 or NODE_1_2250125_2249187 or NODE_1_774023_772506 or NODE_1_1947811_1946327 or NODE_1_462369_460858 or NODE_1_2283613_2285151 or NODE_1_2493219_2494721 or NODE_1_1884973_1884191 or NODE_1_967962_967204 or NODE_1_529366_527624 or NODE_1_1190794_1189316 or NODE_1_475105_474371 or NODE_1_857751_856132 or NODE_1_3933908_3933150 or NODE_1_37223_38158 or NODE_1_3759854_3761380 or NODE_1_752152_751229 or NODE_1_1288991_1290190 or NODE_1_325128_325745 or NODE_1_3274202_3272661 or NODE_1_2025700_2027541 or NODE_1_3512028_3511000 or NODE_2_59667_61238 or NODE_2_462948_463919 or NODE_2_461956_462894 or NODE_2_536336_537412 or NODE_2_517987_517196 or NODE_2_516993_516193 or NODE_3_85118_86920 or NODE_3_48274_46568 or NODE_3_65487_64771 or NODE_3_121021_120332) and NODE_2_25235_23517 and NODE_2_26888_25242 and NODE_3_13339_14106) or NODE_1_1628503_1627847
2. xenobiotic-transporting ATPase, EC 7.6.2.2, 3.6.3.44
   H2O [cytosol] + ATP [cytosol] + Puromycin [cytosol] => Phosphate [cytosol] + H+ [cytosol] + ADP [cytosol] + Puromycin [extracellular space]
   Genes: NODE_1_2875414_2872604 and (NODE_1_530954_529449 or NODE_1_3757942_3759672 or NODE_1_529366_527624 or NODE_1_3759854_3761380 or NODE_2_59667_61238) and NODE_2_25235_23517 and NODE_2_26888_25242

arsenate detoxification II
1. ATP phosphohydrolase (protein-secreting), EC 7.6.2.2, 3.6.3.44
   H2O + ATP => Phosphate + H+ + ADP  (cytosol)
   Genes: (NODE_1_2479298_2477766 and NODE_1_2476813_2475437 and NODE_1_2477706_2476846 and NODE_1_2377144_2376479 and NODE_1_2475413_2474997 and NODE_1_2875414_2872604 and (NODE_1_2467876_2467130 or NODE_3_14804_15859) and (NODE_1_1070272_1069178 or NODE_3_112555_113685) and (NODE_1_530954_529449 or NODE_1_3757942_3759672 or NODE_1_809868_811454 or NODE_1_496305_497591 or NODE_1_2141396_2140638 or NODE_1_1966958_1967614 or NODE_1_2838825_2839574 or NODE_1_2899778_2899080 or NODE_1_2136375_2135275 or NODE_1_3111973_3113427 or NODE_1_2918261_2916753 or NODE_1_2251135_2250353 or NODE_1_2176034_2174550 or NODE_1_2250125_2249187 or NODE_1_774023_772506 or NODE_1_1947811_1946327 or NODE_1_462369_460858 or NODE_1_2283613_2285151 or NODE_1_2493219_2494721 or NODE_1_1884973_1884191 or NODE_1_967962_967204 or NODE_1_529366_527624 or NODE_1_1190794_1189316 or NODE_1_475105_474371 or NODE_1_857751_856132 or NODE_1_3933908_3933150 or NODE_1_37223_38158 or NODE_1_3759854_3761380 or NODE_1_752152_751229 or NODE_1_1288991_1290190 or NODE_1_325128_325745 or NODE_1_3274202_3272661 or NODE_1_2025700_2027541 or NODE_1_3512028_3511000 or NODE_2_59667_61238 or NODE_2_462948_463919 or NODE_2_461956_462894 or NODE_2_536336_537412 or NODE_2_517987_517196 or NODE_2_516993_516193 or NODE_3_85118_86920 or NODE_3_48274_46568 or NODE_3_65487_64771 or NODE_3_121021_120332) and NODE_2_25235_23517 and NODE_2_26888_25242 and NODE_3_13339_14106) or NODE_1_1628503_1627847
2. ATP phosphohydrolase (ferric-ion-transporting), EC 3.6.3.30, 7.2.2.e
   H2O [cytosol] + ATP [cytosol] + fe3 [extracellular space] => Phosphate [cytosol] + H+ [cytosol] + fe3 [cytosol] + ADP [cytosol]
   Genes: ((NODE_1_1070272_1069178 or NODE_3_112555_113685) and (NODE_1_809868_811454 or NODE_1_1966958_1967614 or NODE_1_2899778_2899080 or NODE_1_3111973_3113427 or NODE_1_2918261_2916753 or NODE_1_2176034_2174550 or NODE_1_774023_772506 or NODE_1_1947811_1946327 or NODE_1_462369_460858 or NODE_1_2283613_2285151 or NODE_1_2493219_2494721 or NODE_1_967962_967204 or NODE_1_1190794_1189316 or NODE_1_475105_474371 or NODE_1_857751_856132 or NODE_1_3933908_3933150 or NODE_1_37166_38110 or NODE_1_2136375_2135308 or NODE_1_752152_751229 or NODE_1_1288991_1290190 or NODE_1_325128_325745 or NODE_1_2838825_2839919 or NODE_2_536336_537412 or NODE_3_85118_86920 or NODE_3_48274_46568 or NODE_3_65487_64771 or NODE_3_121048_120329)) or NODE_1_3462097_3464004 or NODE_1_2931521_2930508 or NODE_1_3998189_3999952 or NODE_1_3801730_3799229 or NODE_1_2200962_2201879 or NODE_1_3807991_3808767 or NODE_1_422887_421958 or NODE_1_3034829_3033183 or NODE_1_945021_943687 or NODE_1_199899_201236 or NODE_1_3878767_3878009 or NODE_1_1336953_1337948 or NODE_1_1331184_1329481 or NODE_2_363311_362469 or NODE_2_59502_61238

PI-ABC-TRANS
1. ATP phosphohydrolase (protein-secreting), EC 7.6.2.2, 3.6.3.44
   H2O + ATP => Phosphate + H+ + ADP  (cytosol)
   Genes: (NODE_1_2479298_2477766 and NODE_1_2476813_2475437 and NODE_1_2477706_2476846 and NODE_1_2377144_2376479 and NODE_1_2475413_2474997 and NODE_1_2875414_2872604 and (NODE_1_2467876_2467130 or NODE_3_14804_15859) and (NODE_1_1070272_1069178 or NODE_3_112555_113685) and (NODE_1_530954_529449 or NODE_1_3757942_3759672 or NODE_1_809868_811454 or NODE_1_496305_497591 or NODE_1_2141396_2140638 or NODE_1_1966958_1967614 or NODE_1_2838825_2839574 or NODE_1_2899778_2899080 or NODE_1_2136375_2135275 or NODE_1_3111973_3113427 or NODE_1_2918261_2916753 or NODE_1_2251135_2250353 or NODE_1_2176034_2174550 or NODE_1_2250125_2249187 or NODE_1_774023_772506 or NODE_1_1947811_1946327 or NODE_1_462369_460858 or NODE_1_2283613_2285151 or NODE_1_2493219_2494721 or NODE_1_1884973_1884191 or NODE_1_967962_967204 or NODE_1_529366_527624 or NODE_1_1190794_1189316 or NODE_1_475105_474371 or NODE_1_857751_856132 or NODE_1_3933908_3933150 or NODE_1_37223_38158 or NODE_1_3759854_3761380 or NODE_1_752152_751229 or NODE_1_1288991_1290190 or NODE_1_325128_325745 or NODE_1_3274202_3272661 or NODE_1_2025700_2027541 or NODE_1_3512028_3511000 or NODE_2_59667_61238 or NODE_2_462948_463919 or NODE_2_461956_462894 or NODE_2_536336_537412 or NODE_2_517987_517196 or NODE_2_516993_516193 or NODE_3_85118_86920 or NODE_3_48274_46568 or NODE_3_65487_64771 or NODE_3_121021_120332) and NODE_2_25235_23517 and NODE_2_26888_25242 and NODE_3_13339_14106) or NODE_1_1628503_1627847
2. phosphate-transporting ATPase, EC 3.6.3.27, 3.A.1.7.-, 7.3.2.1
   H2O [cytosol] + ATP [cytosol] + Phosphate [extracellular space] => 2 Phosphate [cytosol] + H+ [cytosol] + ADP [cytosol]
   Genes: (NODE_1_2467876_2467130 and (NODE_1_809868_811454 or NODE_1_2141396_2140638 or NODE_1_1966958_1967614 or NODE_1_2251135_2250353 or NODE_1_2250125_2249187 or NODE_1_3757942_3759672 or NODE_1_1884973_1884191 or NODE_1_3933908_3933150 or NODE_1_475105_474371 or NODE_1_529369_527681 or NODE_1_967962_967204 or NODE_1_3759854_3761380 or NODE_1_752152_751229 or NODE_1_530954_529449 or NODE_1_2899778_2899080 or NODE_1_3512028_3511000 or NODE_2_59667_61238 or NODE_2_462948_463919 or NODE_2_461956_462894 or NODE_2_517987_517196 or NODE_2_516993_516193 or NODE_3_85118_86920 or NODE_3_65487_64771 or NODE_3_121048_120329) and NODE_2_26888_25242) or NODE_1_2139520_2138207 or NODE_1_2470967_2469930 or NODE_1_347945_348931 or NODE_1_2136375_2135308 or NODE_2_293754_292621

NA-F0F1ATPSYN
1. ATP phosphohydrolase (protein-secreting), EC 7.6.2.2, 3.6.3.44
   H2O + ATP => Phosphate + H+ + ADP  (cytosol)
   Genes: (NODE_1_2479298_2477766 and NODE_1_2476813_2475437 and NODE_1_2477706_2476846 and NODE_1_2377144_2376479 and NODE_1_2475413_2474997 and NODE_1_2875414_2872604 and (NODE_1_2467876_2467130 or NODE_3_14804_15859) and (NODE_1_1070272_1069178 or NODE_3_112555_113685) and (NODE_1_530954_529449 or NODE_1_3757942_3759672 or NODE_1_809868_811454 or NODE_1_496305_497591 or NODE_1_2141396_2140638 or NODE_1_1966958_1967614 or NODE_1_2838825_2839574 or NODE_1_2899778_2899080 or NODE_1_2136375_2135275 or NODE_1_3111973_3113427 or NODE_1_2918261_2916753 or NODE_1_2251135_2250353 or NODE_1_2176034_2174550 or NODE_1_2250125_2249187 or NODE_1_774023_772506 or NODE_1_1947811_1946327 or NODE_1_462369_460858 or NODE_1_2283613_2285151 or NODE_1_2493219_2494721 or NODE_1_1884973_1884191 or NODE_1_967962_967204 or NODE_1_529366_527624 or NODE_1_1190794_1189316 or NODE_1_475105_474371 or NODE_1_857751_856132 or NODE_1_3933908_3933150 or NODE_1_37223_38158 or NODE_1_3759854_3761380 or NODE_1_752152_751229 or NODE_1_1288991_1290190 or NODE_1_325128_325745 or NODE_1_3274202_3272661 or NODE_1_2025700_2027541 or NODE_1_3512028_3511000 or NODE_2_59667_61238 or NODE_2_462948_463919 or NODE_2_461956_462894 or NODE_2_536336_537412 or NODE_2_517987_517196 or NODE_2_516993_516193 or NODE_3_85118_86920 or NODE_3_48274_46568 or NODE_3_65487_64771 or NODE_3_121021_120332) and NODE_2_25235_23517 and NODE_2_26888_25242 and NODE_3_13339_14106) or NODE_1_1628503_1627847
2. Na+ F1FO ATP synthase, EC 7.2.2.1, 3.6.3.15
   Phosphate [cytosol] + H+ [cytosol] + ADP [cytosol] + 4 Na+ [extracellular space] => H2O [cytosol] + ATP [cytosol] + 4 Na+ [cytosol]
   Genes: NODE_1_2479298_2477766 and NODE_1_2476813_2475437 and NODE_1_496263_497582

iron reduction and absorption
1. Fe2+:NAD+ oxidoreductase, EC 1.16.1.7
   2 fe3 + NADH => H+ + 2 Fe2+ + NAD  (cytosol)

L-glutamate biosynthesis IV
1. L-glutamate:NAD+ oxidoreductase (transaminating), EC 1.4.1.14
   NAD + 2 L-Glutamate <=> H+ + NADH + 2-Oxoglutarate + L-Glutamine  (cytosol)
   Genes: NODE_1_1899653_1904110 and (NODE_1_1904126_1905541 or NODE_1_1105165_1103783 or NODE_1_1532632_1531283)

L-glutamine degradation II
1. L-Glutamate:NADP+ oxidoreductase (transaminating), EC 1.4.1.13, 2.6.1.53
   H+ + 2-Oxoglutarate + L-Glutamine + NADPH => 2 L-Glutamate + NADP  (cytosol)
   Genes: NODE_1_1899653_1904110 and (NODE_1_1904126_1905541 or NODE_1_1105165_1103783 or NODE_1_1532632_1531283)

carbon tetrachloride degradation II
1. Formate:NADP+ oxidoreductase, EC 1.17.1.10
   NADP + Formate => CO2 + NADPH  (cytosol)
   Genes: NODE_1_2906659_2904533

NAD biosynthesis III (from nicotinamide)
1. ATP:nicotinamide-nucleotide adenylyltransferase, EC 2.7.7.1
   ATP + Nicotinamide ribonucleotide <=> PPi + NAD  (cytosol)
   Genes: NODE_1_3270586_3271815 or NODE_1_3927121_3926483
2. ATP:nicotinamide-nucleotide adenylyltransferase, EC 2.7.7.1
   ATP + Nicotinate ribonucleotide <=> PPi + Deamido-NAD  (cytosol)
   Genes: NODE_1_3270586_3271815 or NODE_1_3927121_3926483

flavin biosynthesis IV (mammalian)
1. ATP:riboflavin 5'-phosphotransferase, EC 2.7.1.26
   Riboflavin + ATP => H+ + ADP + FMN  (cytosol)
   Genes: NODE_1_3308270_3309151
2. ATP:FMN adenylyltransferase, EC 2.7.7.2
   ATP + FMN <=> PPi + FAD  (cytosol)
   Genes: NODE_1_3308270_3309151

L-methionine degradation I (to L-homocysteine)
1. ATP:L-methionine S-adenosyltransferase, EC 2.5.1.6, 2.4.2.13
   H2O + ATP + L-Methionine => PPi + Phosphate + H+ + S-Adenosyl-L-methionine  (cytosol)
   Genes: NODE_1_1587865_1589010
2. ATP:L-selenomethione S-adenosyltransferase, EC 2.5.1.6, 2.4.2.13
   H2O + ATP + Selenomethionine => PPi + Phosphate + H+ + Se-Adenosylselenomethionine  (cytosol)
   Genes: NODE_1_1587865_1589010

2'-deoxymugineic acid phytosiderophore biosynthesis
1. ATP:L-methionine S-adenosyltransferase, EC 2.5.1.6, 2.4.2.13
   H2O + ATP + L-Methionine => PPi + Phosphate + H+ + S-Adenosyl-L-methionine  (cytosol)
   Genes: NODE_1_1587865_1589010
2. ATP:L-selenomethione S-adenosyltransferase, EC 2.5.1.6, 2.4.2.13
   H2O + ATP + Selenomethionine => PPi + Phosphate + H+ + Se-Adenosylselenomethionine  (cytosol)
   Genes: NODE_1_1587865_1589010

S-adenosyl-L-methionine biosynthesis
1. ATP:L-methionine S-adenosyltransferase, EC 2.5.1.6, 2.4.2.13
   H2O + ATP + L-Methionine => PPi + Phosphate + H+ + S-Adenosyl-L-methionine  (cytosol)
   Genes: NODE_1_1587865_1589010
2. ATP:L-selenomethione S-adenosyltransferase, EC 2.5.1.6, 2.4.2.13
   H2O + ATP + Selenomethionine => PPi + Phosphate + H+ + Se-Adenosylselenomethionine  (cytosol)
   Genes: NODE_1_1587865_1589010

spermine biosynthesis
1. S-adenosyl-L-methionine carboxy-lyase [(5-deoxy-5-adenosyl)(3-aminopropyl)methylsulfonium-forming], EC 4.1.1.50
   H+ + S-Adenosyl-L-methionine => CO2 + S-Adenosylmethioninamine  (cytosol)
   Genes: NODE_1_3426170_3425379
2. S-adenosylmethioninamine:spermidine 3-aminopropyltransferase, EC 2.5.1.22
   S-Adenosylmethioninamine + Spermidine <=> H+ + 5-Methylthioadenosine + Spermine  (cytosol)
   Genes: NODE_1_3427052_3426189

spermidine biosynthesis III
1. S-adenosyl-L-methionine carboxy-lyase [(5-deoxy-5-adenosyl)(3-aminopropyl)methylsulfonium-forming], EC 4.1.1.50
   H+ + S-Adenosyl-L-methionine => CO2 + S-Adenosylmethioninamine  (cytosol)
   Genes: NODE_1_3426170_3425379
2. L-arginine carboxy-lyase (agmatine-forming), EC 4.1.1.19
   H+ + L-Arginine => CO2 + Agmatine  (cytosol)
   Genes: NODE_1_2947204_2944940 or NODE_1_1586986_1585097 or NODE_1_2963604_2961529 or NODE_1_3499162_3501237 or NODE_1_1610220_1608088 or NODE_1_3976888_3974906

adenosine nucleotides degradation III
1. AMP phosphoribohydrolase, EC 3.2.2.4
   H2O + AMP => ribose-5-phosphate + Adenine  (cytosol)
   Genes: NODE_1_560243_561694
2. AMP phosphoribohydrolase, EC 3.2.2.4
   H2O + AMP => Adenine + alpha-D-Ribose 5-phosphate  (cytosol)
   Genes: NODE_1_560243_561694

adenine and adenosine salvage VI
1. ATP:adenosine 5'-phosphotransferase, EC 2.7.1.74
   ATP + Adenosine => H+ + ADP + AMP  (cytosol)

L-lactaldehyde degradation (aerobic)
1. Pyruvaldehyde:NAD+ oxidoreductase, EC 1.2.1.22
   H2O + NAD + 2-Oxopropanal => 2 H+ + Pyruvate + NADH  (cytosol)
   Genes: NODE_1_16420_17856 or NODE_1_1273578_1275023 or NODE_1_39942_41363 or NODE_1_2304621_2303086 or NODE_1_3634426_3632957 or NODE_1_124058_122715
2. (S)-lactaldehyde:NAD+ oxidoreductase, EC 1.2.1.21
   H2O + NAD + L-Lactaldehyde => 2 H+ + NADH + L-Lactate  (cytosol)
   Genes: NODE_1_16420_17856 or NODE_1_1273578_1275023 or NODE_1_39942_41363 or NODE_1_2304621_2303086 or NODE_1_3634426_3632957 or NODE_1_124058_122715

methylglyoxal degradation VII
1. Pyruvaldehyde:NAD+ oxidoreductase, EC 1.2.1.22
   H2O + NAD + 2-Oxopropanal => 2 H+ + Pyruvate + NADH  (cytosol)
   Genes: NODE_1_16420_17856 or NODE_1_1273578_1275023 or NODE_1_39942_41363 or NODE_1_2304621_2303086 or NODE_1_3634426_3632957 or NODE_1_124058_122715
2. (R)-Lactaldehyde:NAD+ 2-oxidoreductase, EC 1.2.1.47
   H2O + NAD + D-Lactaldehyde => 2 H+ + NADH + D-Lactate  (cytosol)
   Genes: NODE_1_39921_41357 or NODE_1_124061_122715 or NODE_1_1273578_1275023 or NODE_1_3634426_3632957 or NODE_1_2304621_2303086 or NODE_1_16420_17856

acetyl-CoA biosynthesis II (NADP-dependent pyruvate dehydrogenase)
1. pyruvate:NADP+ 2-oxidoreductase (CoA-acetylating), EC 1.2.1.51
   Pyruvate + NADP + CoA => CO2 + NADPH + Acetyl-CoA  (cytosol)
   Genes: NODE_2_571360_567866

L-malate degradation II
1. (S)-malate:NAD+ oxidoreductase (decarboxylating), EC 1.1.1.38
   NAD + L-Malate => CO2 + Pyruvate + NADH  (cytosol)
   Genes: NODE_1_83019_81325
2. oxaloacetate carboxy-lyase (pyruvate-forming), EC 1.1.1.38
   H+ + Oxaloacetate => CO2 + Pyruvate  (cytosol)
   Genes: NODE_1_413075_412437 or NODE_1_83019_81325 or NODE_1_1098602_1097394

D-malate degradation
1. (R)-Malate:NAD+ oxidoreductase (decarboxylating), EC 1.1.1.83
   NAD + D-Malate => CO2 + Pyruvate + NADH  (cytosol)
   Genes: NODE_1_3368827_3367751

methylgallate degradation
1. oxaloacetate carboxy-lyase (pyruvate-forming), EC 1.1.1.38
   H+ + Oxaloacetate => CO2 + Pyruvate  (cytosol)
   Genes: NODE_1_413075_412437 or NODE_1_83019_81325 or NODE_1_1098602_1097394
2. D-4-Hydroxy-2-oxoglutarate glyoxylate-lyase, EC 4.1.2.55, 4.1.2.14
   (2R)-2-hydroxy-4-oxopentanedioate <=> Pyruvate + Glyoxalate  (cytosol)
   Genes: NODE_1_413075_412437

D-serine degradation
1. D-serine ammonia-lyase, EC 4.3.1.18, 4.2.1.14
   D-Serine => Pyruvate + NH3  (cytosol)
   Genes: NODE_1_1011348_1012673

2-aminoethylphosphonate degradation I
1. acetaldehyde:NAD+ oxidoreductase (CoA-acetylating), EC 1.2.1.10
   NAD + CoA + Acetaldehyde <=> H+ + NADH + Acetyl-CoA  (cytosol)
   Genes: NODE_1_1091979_1090585 or NODE_1_611868_613160
2. butanal:NAD+ oxidoreductase (CoA-acylating), EC 1.2.1.57
   NAD + CoA + Butanal <=> H+ + NADH + Butyryl-CoA  (cytosol)
   Genes: NODE_1_1091979_1090585 or NODE_1_611868_613160 or NODE_2_456474_453889

triethylamine degradation
1. acetaldehyde:NAD+ oxidoreductase (CoA-acetylating), EC 1.2.1.10
   NAD + CoA + Acetaldehyde <=> H+ + NADH + Acetyl-CoA  (cytosol)
   Genes: NODE_1_1091979_1090585 or NODE_1_611868_613160
2. butanal:NAD+ oxidoreductase (CoA-acylating), EC 1.2.1.57
   NAD + CoA + Butanal <=> H+ + NADH + Butyryl-CoA  (cytosol)
   Genes: NODE_1_1091979_1090585 or NODE_1_611868_613160 or NODE_2_456474_453889

sulfoacetaldehyde degradation IV
1. acetaldehyde:NAD+ oxidoreductase (CoA-acetylating), EC 1.2.1.10
   NAD + CoA + Acetaldehyde <=> H+ + NADH + Acetyl-CoA  (cytosol)
   Genes: NODE_1_1091979_1090585 or NODE_1_611868_613160
2. butanal:NAD+ oxidoreductase (CoA-acylating), EC 1.2.1.57
   NAD + CoA + Butanal <=> H+ + NADH + Butyryl-CoA  (cytosol)
   Genes: NODE_1_1091979_1090585 or NODE_1_611868_613160 or NODE_2_456474_453889

acetate and ATP formation from acetyl-CoA II
1. Acetate:CoA ligase (ADP-forming), EC 6.2.1.13
   ATP + CoA + Acetate <=> Phosphate + ADP + Acetyl-CoA  (cytosol)
   Genes: NODE_1_1232105_1234729
2. Propanoate:CoA ligase (ADP-forming), EC 6.2.1.13
   ATP + CoA + Propionate <=> Phosphate + ADP + Propionyl-CoA  (cytosol)
   Genes: NODE_1_1232105_1234729

methanogenesis from acetate
1. acetyl-CoA:phosphate acetyltransferase, EC 2.3.1.8
   Phosphate + Acetyl-CoA <=> CoA + Acetylphosphate  (cytosol)
   Genes: NODE_1_958212_960353 or NODE_1_1093736_1092768
2. ATP:acetate phosphotransferase, EC 2.7.2.15, 2.7.2.1
   ATP + Acetate <=> ADP + Acetylphosphate  (cytosol)
   Genes: NODE_1_1814468_1813263 or NODE_1_956935_958134

acetate and ATP formation from acetyl-CoA I
1. acetyl-CoA:phosphate acetyltransferase, EC 2.3.1.8
   Phosphate + Acetyl-CoA <=> CoA + Acetylphosphate  (cytosol)
   Genes: NODE_1_958212_960353 or NODE_1_1093736_1092768
2. ATP:acetate phosphotransferase, EC 2.7.2.15, 2.7.2.1
   ATP + Acetate <=> ADP + Acetylphosphate  (cytosol)
   Genes: NODE_1_1814468_1813263 or NODE_1_956935_958134

sulfoacetaldehyde degradation I
1. acetyl-CoA:phosphate acetyltransferase, EC 2.3.1.8
   Phosphate + Acetyl-CoA <=> CoA + Acetylphosphate  (cytosol)
   Genes: NODE_1_958212_960353 or NODE_1_1093736_1092768
2. acetyl-phosphate:sulfite S-acetyltransferase (acyl-phosphate hydrolysing, 2-oxoethyl-forming), EC 2.3.3.15, 4.4.1.12
   Phosphate + Sulfoacetaldehyde => Acetylphosphate + Sulfite  (cytosol)
   Genes: NODE_1_3372478_3374130

pyruvate fermentation to acetate II
1. acetyl-CoA:phosphate acetyltransferase, EC 2.3.1.8
   Phosphate + Acetyl-CoA <=> CoA + Acetylphosphate  (cytosol)
   Genes: NODE_1_958212_960353 or NODE_1_1093736_1092768
2. ATP:acetate phosphotransferase, EC 2.7.2.15, 2.7.2.1
   ATP + Acetate <=> ADP + Acetylphosphate  (cytosol)
   Genes: NODE_1_1814468_1813263 or NODE_1_956935_958134

polyhydroxybutanoate biosynthesis
1. Acetyl-CoA:acetyl-CoA C-acetyltransferase, EC 2.3.1.16, 2.3.1.9
   2 Acetyl-CoA <=> CoA + Acetoacetyl-CoA  (cytosol)
   Genes: NODE_1_2610242_2609082 or NODE_1_1004369_1003062 or NODE_1_875269_876447 or NODE_1_1499623_1498448
2. butanoyl-CoA:acetyl-CoA C-butanoyltransferase, EC 2.3.1.16, 2.3.1.9
   Acetyl-CoA + Butyryl-CoA <=> CoA + 3-Oxohexanoyl-CoA  (cytosol)
   Genes: NODE_1_2610242_2609082 or NODE_1_1004369_1003062 or NODE_1_875269_876444 or NODE_1_1499623_1498448

ketogenesis
1. Acetyl-CoA:acetyl-CoA C-acetyltransferase, EC 2.3.1.16, 2.3.1.9
   2 Acetyl-CoA <=> CoA + Acetoacetyl-CoA  (cytosol)
   Genes: NODE_1_2610242_2609082 or NODE_1_1004369_1003062 or NODE_1_875269_876447 or NODE_1_1499623_1498448
2. butanoyl-CoA:acetyl-CoA C-butanoyltransferase, EC 2.3.1.16, 2.3.1.9
   Acetyl-CoA + Butyryl-CoA <=> CoA + 3-Oxohexanoyl-CoA  (cytosol)
   Genes: NODE_1_2610242_2609082 or NODE_1_1004369_1003062 or NODE_1_875269_876444 or NODE_1_1499623_1498448

ketolysis
1. Acetyl-CoA:acetyl-CoA C-acetyltransferase, EC 2.3.1.16, 2.3.1.9
   2 Acetyl-CoA <=> CoA + Acetoacetyl-CoA  (cytosol)
   Genes: NODE_1_2610242_2609082 or NODE_1_1004369_1003062 or NODE_1_875269_876447 or NODE_1_1499623_1498448
2. butanoyl-CoA:acetyl-CoA C-butanoyltransferase, EC 2.3.1.16, 2.3.1.9
   Acetyl-CoA + Butyryl-CoA <=> CoA + 3-Oxohexanoyl-CoA  (cytosol)
   Genes: NODE_1_2610242_2609082 or NODE_1_1004369_1003062 or NODE_1_875269_876444 or NODE_1_1499623_1498448

L-glutamate degradation I
1. L-Glutamate:NAD+ oxidoreductase (deaminating), EC 1.4.1.3
   H2O + NAD + L-Glutamate <=> H+ + NH3 + NADH + 2-Oxoglutarate  (cytosol)
   Genes: NODE_1_328752_330092

L-glutamate biosynthesis II
1. L-Glutamate:NAD+ oxidoreductase (deaminating), EC 1.4.1.3
   H2O + NAD + L-Glutamate <=> H+ + NH3 + NADH + 2-Oxoglutarate  (cytosol)
   Genes: NODE_1_328752_330092
2. L-Glutamate:NADP+ oxidoreductase (deaminating), EC 1.4.1.4
   H2O + L-Glutamate + NADP <=> H+ + NH3 + 2-Oxoglutarate + NADPH  (cytosol)
   Genes: NODE_1_1899653_1904110 and (NODE_1_1904126_1905541 or NODE_1_1105165_1103783 or NODE_1_1532632_1531283) and NODE_1_328752_330092

L-glutamate degradation X
1. L-Glutamate:NAD+ oxidoreductase (deaminating), EC 1.4.1.3
   H2O + NAD + L-Glutamate <=> H+ + NH3 + NADH + 2-Oxoglutarate  (cytosol)
   Genes: NODE_1_328752_330092
2. L-Glutamate:NADP+ oxidoreductase (deaminating), EC 1.4.1.4
   H2O + L-Glutamate + NADP <=> H+ + NH3 + 2-Oxoglutarate + NADPH  (cytosol)
   Genes: NODE_1_1899653_1904110 and (NODE_1_1904126_1905541 or NODE_1_1105165_1103783 or NODE_1_1532632_1531283) and NODE_1_328752_330092

ethene biosynthesis IV (engineered)
1. L-Glutamate:NAD+ oxidoreductase (deaminating), EC 1.4.1.3
   H2O + NAD + L-Glutamate <=> H+ + NH3 + NADH + 2-Oxoglutarate  (cytosol)
   Genes: NODE_1_328752_330092

L-glutamate biosynthesis III
1. L-Glutamate:NADP+ oxidoreductase (deaminating), EC 1.4.1.4
   H2O + L-Glutamate + NADP <=> H+ + NH3 + 2-Oxoglutarate + NADPH  (cytosol)
   Genes: NODE_1_1899653_1904110 and (NODE_1_1904126_1905541 or NODE_1_1105165_1103783 or NODE_1_1532632_1531283) and NODE_1_328752_330092

5-oxo-L-proline metabolism
1. 5-oxo-L-proline amidohydrolase (ATP-hydrolysing), EC 3.5.2.9
   2 H2O + ATP + 5-Oxoproline => Phosphate + H+ + ADP + L-Glutamate  (cytosol)
   Genes: NODE_1_3992189_3992920 and NODE_1_3990617_3991270

L-glutamine degradation I
1. L-Glutamine amidohydrolase, EC 6.3.5.5, 2.7.2.9
   H2O + L-Glutamine => NH3 + L-Glutamate  (cytosol)
   Genes: NODE_1_3318045_3321263 and NODE_1_3316879_3318024 and NODE_1_631140_631727 and (NODE_1_3948658_3946997 or NODE_1_122636_121713 or NODE_1_3801993_3802922)
2. D-Glutamine amidohydrolase, EC 3.5.1.38, 3.5.1.2
   H2O + D-Glutamine => NH3 + D-Glutamate  (cytosol)
   Genes: NODE_1_631140_631727 and (NODE_1_3948658_3946997 or NODE_1_122636_121713 or NODE_1_3801993_3802922)

L-alanine degradation III
1. L-Alanine:2-oxoglutarate aminotransferase, EC 2.6.1.2
   2-Oxoglutarate + L-Alanine <=> Pyruvate + L-Glutamate  (cytosol)
   Genes: NODE_1_951026_952240

L-alanine biosynthesis II
1. L-Alanine:2-oxoglutarate aminotransferase, EC 2.6.1.2
   2-Oxoglutarate + L-Alanine <=> Pyruvate + L-Glutamate  (cytosol)
   Genes: NODE_1_951026_952240